# Naphthalene degradation - Thermoanaerobacterium thermosaccharolyticum M0795
KEGG pathway tto00626
Organism: Thermoanaerobacterium thermosaccharolyticum M0795 (Prokaryotes > Bacteria > Clostridia > Thermoanaerobacterium)
Derived from the reference map by orthology, which does not show that the pathway is active here.
Class: Metabolism > Xenobiotics biodegradation and metabolism

## Reactions
1-Hydroxymethylnaphthalene => 1-Naphthaldehyde. 1-Hydroxymethylnaphthalene + NAD+ <=> 1-Naphthaldehyde + NADH + H+ (R06917, EC 1.1.1.1). Catalysed by alcohol dehydrogenase: Thethe_00467; acetaldehyde dehydrogenase / alcohol dehydrogenase: Thethe_02686.
(2-Naphthyl)methanol => 2-Naphthaldehyde. (2-Naphthyl)methanol + NAD+ <=> 2-Naphthaldehyde + NADH + H+ (R06927, EC 1.1.1.1). Catalysed by alcohol dehydrogenase: Thethe_00467; acetaldehyde dehydrogenase / alcohol dehydrogenase: Thethe_02686.
